Pathway: Lipoic acid metabolism - Lacticaseibacillus paracasei Zhang
KEGG pathway lcz00785
Organism: Lacticaseibacillus paracasei Zhang (Prokaryotes > Bacteria > Bacilli > Lacticaseibacillus)
The steps and any description are KEGG's general ones. This genome's genes are matched to them by orthology.
Class: Metabolism > Metabolism of cofactors and vitamins

Pyruvate oxidation, pyruvate => acetyl-CoA (module M00307, complete in this genome):
1) Pyruvate + Thiamin diphosphate => 2-(alpha-Hydroxyethyl)thiamine diphosphate. Pyruvate + Thiamin diphosphate <=> 2-(alpha-Hydroxyethyl)thiamine diphosphate + CO2 (R00014, EC 1.2.4.1). Catalysed by pyruvate dehydrogenase E1 component subunit alpha: LCAZH_1299; pyruvate dehydrogenase E1 component subunit beta: LCAZH_1300.
2) 2-(alpha-Hydroxyethyl)thiamine diphosphate + Enzyme N6-(lipoyl)lysine <=> [Dihydrolipoyllysine-residue acetyltransferase] S-acetyldihydrolipoyllysine + Thiamin diphosphate (R03270, EC 1.2.4.1). Catalysed by pyruvate dehydrogenase E1 component subunit alpha: LCAZH_1299; pyruvate dehydrogenase E1 component subunit beta: LCAZH_1300.
3) [Dihydrolipoyllysine-residue acetyltransferase] S-acetyldihydrolipoyllysine => Acetyl-CoA + Enzyme N6-(dihydrolipoyl)lysine. Acetyl-CoA + Enzyme N6-(dihydrolipoyl)lysine <=> CoA + [Dihydrolipoyllysine-residue acetyltransferase] S-acetyldihydrolipoyllysine (R02569, EC 2.3.1.12). Catalysed by pyruvate dehydrogenase E2 component (dihydrolipoyllysine-residue acetyltransferase): LCAZH_1301.
- Alternative to steps 1-3: Pyruvate => Acetyl-CoA. Pyruvate + CoA + NAD+ <=> Acetyl-CoA + CO2 + NADH + H+ (R00209, EC 1.2.1.104). Catalysed by pyruvate dehydrogenase E1 component subunit alpha: LCAZH_1299; pyruvate dehydrogenase E1 component subunit beta: LCAZH_1300; dihydrolipoyl dehydrogenase: LCAZH_1302, LCAZH_1434; pyruvate dehydrogenase E2 component (dihydrolipoyllysine-residue acetyltransferase): LCAZH_1301.
4) Enzyme N6-(dihydrolipoyl)lysine <=> Enzyme N6-(lipoyl)lysine. Enzyme N6-(dihydrolipoyl)lysine + NAD+ <=> Enzyme N6-(lipoyl)lysine + NADH + H+ (R07618, EC 1.8.1.4). Catalysed by dihydrolipoyl dehydrogenase: LCAZH_1302, LCAZH_1434.

Further reactions:
- Dihydrolipoylprotein => Enzyme N6-(dihydrolipoyl)lysine. Dihydrolipoylprotein + Lipoyl-carrier protein E2 <=> Glycine cleavage system H + Enzyme N6-(dihydrolipoyl)lysine (R12432, EC 2.3.1.204). Catalysed by lipoyl-[GcvH]:protein N-lipoyltransferase: LCAZH_2540.
- Dihydrolipoylprotein <=> Lipoylprotein. Dihydrolipoylprotein + NAD+ <=> Lipoylprotein + NADH + H+ (R03815, EC 1.8.1.4). Catalysed by dihydrolipoyl dehydrogenase: LCAZH_1302, LCAZH_1434.
- Links Enzyme N6-(dihydrolipoyl)lysine + 2-Methylpropanoyl-CoA and [Dihydrolipoyllysine-residue (2-methylpropanoyl)transferase] S-(2-methylpropanoyl)dihydrolipoyllysine. 2-Methylpropanoyl-CoA + Enzyme N6-(dihydrolipoyl)lysine <=> CoA + [Dihydrolipoyllysine-residue (2-methylpropanoyl)transferase] S-(2-methylpropanoyl)dihydrolipoyllysine (R02662, EC 2.3.1.168). Catalysed by 2-oxoisovalerate dehydrogenase E2 component (dihydrolipoyl transacylase): LCAZH_1431.
- Links Enzyme N6-(dihydrolipoyl)lysine + (S)-2-Methylbutanoyl-CoA and [Dihydrolipoyllysine-residue (2-methylpropanoyl)transferase] S-(2-methylbutanoyl)dihydrolipoyllysine. (S)-2-Methylbutanoyl-CoA + Enzyme N6-(dihydrolipoyl)lysine <=> CoA + [Dihydrolipoyllysine-residue (2-methylpropanoyl)transferase] S-(2-methylbutanoyl)dihydrolipoyllysine (R03174, EC 2.3.1.168). Catalysed by 2-oxoisovalerate dehydrogenase E2 component (dihydrolipoyl transacylase): LCAZH_1431.
- Links Enzyme N6-(dihydrolipoyl)lysine + 3-Methylbutanoyl-CoA and [Dihydrolipoyllysine-residue (2-methylpropanoyl)transferase] S-(3-methylbutanoyl)dihydrolipoyllysine. 3-Methylbutanoyl-CoA + Enzyme N6-(dihydrolipoyl)lysine <=> CoA + [Dihydrolipoyllysine-residue (2-methylpropanoyl)transferase] S-(3-methylbutanoyl)dihydrolipoyllysine (R04097, EC 2.3.1.168). Catalysed by 2-oxoisovalerate dehydrogenase E2 component (dihydrolipoyl transacylase): LCAZH_1431.
- Links Thiamin diphosphate + 3-Methyl-2-oxobutanoic acid and 2-Methyl-1-hydroxypropyl-ThPP. 3-Methyl-2-oxobutanoic acid + Thiamin diphosphate <=> 2-Methyl-1-hydroxypropyl-ThPP + CO2 (R07599, EC 1.2.4.4). Catalysed by 2-oxoisovalerate dehydrogenase E1 component subunit alpha: LCAZH_1433; 2-oxoisovalerate dehydrogenase E1 component subunit beta: LCAZH_1432.
- Links 2-Methyl-1-hydroxypropyl-ThPP + Enzyme N6-(lipoyl)lysine and Thiamin diphosphate + [Dihydrolipoyllysine-residue (2-methylpropanoyl)transferase] S-(2-methylpropanoyl)dihydrolipoyllysine. 2-Methyl-1-hydroxypropyl-ThPP + Enzyme N6-(lipoyl)lysine <=> [Dihydrolipoyllysine-residue (2-methylpropanoyl)transferase] S-(2-methylpropanoyl)dihydrolipoyllysine + Thiamin diphosphate (R07600, EC 1.2.4.4). Catalysed by 2-oxoisovalerate dehydrogenase E1 component subunit alpha: LCAZH_1433; 2-oxoisovalerate dehydrogenase E1 component subunit beta: LCAZH_1432.
- Links Thiamin diphosphate + 4-Methyl-2-oxopentanoate and 3-Methyl-1-hydroxybutyl-ThPP. 4-Methyl-2-oxopentanoate + Thiamin diphosphate <=> 3-Methyl-1-hydroxybutyl-ThPP + CO2 (R07601, EC 1.2.4.4). Catalysed by 2-oxoisovalerate dehydrogenase E1 component subunit alpha: LCAZH_1433; 2-oxoisovalerate dehydrogenase E1 component subunit beta: LCAZH_1432.
- Links 3-Methyl-1-hydroxybutyl-ThPP + Enzyme N6-(lipoyl)lysine and Thiamin diphosphate + [Dihydrolipoyllysine-residue (2-methylpropanoyl)transferase] S-(3-methylbutanoyl)dihydrolipoyllysine. 3-Methyl-1-hydroxybutyl-ThPP + Enzyme N6-(lipoyl)lysine <=> [Dihydrolipoyllysine-residue (2-methylpropanoyl)transferase] S-(3-methylbutanoyl)dihydrolipoyllysine + Thiamin diphosphate (R07602, EC 1.2.4.4). Catalysed by 2-oxoisovalerate dehydrogenase E1 component subunit alpha: LCAZH_1433; 2-oxoisovalerate dehydrogenase E1 component subunit beta: LCAZH_1432.
- Links Thiamin diphosphate + (S)-3-Methyl-2-oxopentanoic acid and 2-Methyl-1-hydroxybutyl-ThPP. (S)-3-Methyl-2-oxopentanoic acid + Thiamin diphosphate <=> 2-Methyl-1-hydroxybutyl-ThPP + CO2 (R07603, EC 1.2.4.4). Catalysed by 2-oxoisovalerate dehydrogenase E1 component subunit alpha: LCAZH_1433; 2-oxoisovalerate dehydrogenase E1 component subunit beta: LCAZH_1432.
- Links 2-Methyl-1-hydroxybutyl-ThPP + Enzyme N6-(lipoyl)lysine and Thiamin diphosphate + [Dihydrolipoyllysine-residue (2-methylpropanoyl)transferase] S-(2-methylbutanoyl)dihydrolipoyllysine. 2-Methyl-1-hydroxybutyl-ThPP + Enzyme N6-(lipoyl)lysine <=> [Dihydrolipoyllysine-residue (2-methylpropanoyl)transferase] S-(2-methylbutanoyl)dihydrolipoyllysine + Thiamin diphosphate (R07604, EC 1.2.4.4). Catalysed by 2-oxoisovalerate dehydrogenase E1 component subunit alpha: LCAZH_1433; 2-oxoisovalerate dehydrogenase E1 component subunit beta: LCAZH_1432.
- (R)-Lipoate => Lipoyl-AMP. ATP + (R)-Lipoate <=> Diphosphate + Lipoyl-AMP (R07770, EC 6.3.1.20). Catalysed by lipoate---protein ligase: LCAZH_1463.
- Octanoic acid => [Lipoyl-carrier protein E2]-N6-octanoyl-L-lysine. ATP + Octanoic acid + Lipoyl-carrier protein E2 <=> [Lipoyl-carrier protein E2]-N6-octanoyl-L-lysine + AMP + Diphosphate (R12429, EC 6.3.1.20). Catalysed by lipoate---protein ligase: LCAZH_1463.
- (R)-Lipoate => Lipoylprotein. ATP + (R)-Lipoate + Glycine cleavage system H <=> Lipoylprotein + AMP + Diphosphate (R12433, EC 6.3.1.20). Catalysed by lipoate---protein ligase: LCAZH_1463.
- Dihydrolipoate => Dihydrolipoyl-AMP. ATP + Dihydrolipoate <=> Dihydrolipoyl-AMP + Diphosphate (R12434). Catalysed by lipoate---protein ligase: LCAZH_1463.
- (R)-Lipoate => Enzyme N6-(lipoyl)lysine. ATP + (R)-Lipoate + Lipoyl-carrier protein E2 <=> Enzyme N6-(lipoyl)lysine + AMP + Diphosphate (R12449, EC 6.3.1.20). Catalysed by lipoate---protein ligase: LCAZH_1463.

Modules complete in this genome:
- Pyruvate oxidation, pyruvate => acetyl-CoA (M00307)
